Transport, Inner Membrane in Enterococcus asini ATCC 700915
Subsystem of EMBL GEMs Enterococcus asini ATCC 700915, a genome-scale metabolic model of Enterococcus asini ATCC 700915. It holds 46 reactions and 27 genes.
The model file names no subsystems; reactions are grouped by the subsystem or pathway that their identifiers have in BiGG, VMH, KEGG or MetaCyc, so a group may be only a fragment of its pathway.

reaction | equation | compartment | EC | gene rule | PMID
2AGPA120tipp: 2-Acyl-sn-glycero-3-phosphatidate (n-C12:0) transporter via facilitated diffusion (periplasm) | 2-dodecanoyl-sn-glycerol 3-phosphate [periplasm] => 2-dodecanoyl-sn-glycerol 3-phosphate [cytosol] | several | - | - | -
2AGPA140tipp: 2-Acyl-sn-glycero-3-phosphatidate (n-C14:0) transporter via facilitated diffusion (periplasm) | 2-tetradecanoyl-sn-glycerol 3-phosphate [periplasm] => 2-tetradecanoyl-sn-glycerol 3-phosphate [cytosol] | several | - | - | -
2AGPA160tipp: 2-Acyl-sn-glycero-3-phosphatidate (n-C16:0) transporter via facilitated diffusion (periplasm) | 2-hexadecanoyl-sn-glycerol 3-phosphate [periplasm] => 2-hexadecanoyl-sn-glycerol 3-phosphate [cytosol] | several | - | - | -
2AGPA180tipp: 2-Acyl-sn-glycero-3-phosphatidate (n-C18:0) transporter via facilitated diffusion (periplasm) | 2-octadecanoyl-sn-glycerol 3-phosphate [periplasm] => 2-octadecanoyl-sn-glycerol 3-phosphate [cytosol] | several | - | - | -
2AGPA181tipp: 2-Acyl-sn-glycero-3-phosphatidate (n-C18:1) transporter via facilitated diffusion (periplasm) | 2-octadec-11-enoyl-sn-glycerol 3-phosphate [periplasm] => 2-octadec-11-enoyl-sn-glycerol 3-phosphate [cytosol] | several | - | - | -
2AGPE120tipp: 2-Acyl-sn-glycero-3-phosphoethanolamine (n-C12:0) transporter via facilitated diffusion (periplasm) | 2-Acyl-sn-glycero-3-phosphoethanolamine (n-C12:0) [periplasm] => 2-Acyl-sn-glycero-3-phosphoethanolamine (n-C12:0) [cytosol] | several | - | - | -
2AGPE141tipp: 2-Acyl-sn-glycero-3-phosphoethanolamine (n-C14:1) transporter via facilitated diffusion (periplasm) | 2-Acyl-sn-glycero-3-phosphoethanolamine (n-C14:1) [periplasm] => 2-Acyl-sn-glycero-3-phosphoethanolamine (n-C14:1) [cytosol] | several | - | - | -
2AGPE160tipp: 2-Acyl-sn-glycero-3-phosphoethanolamine (n-C16:0) transporter via facilitated diffusion (periplasm) | 2-Acyl-sn-glycero-3-phosphoethanolamine (n-C16:0) [periplasm] => 2-Acyl-sn-glycero-3-phosphoethanolamine (n-C16:0) [cytosol] | several | - | - | -
2AGPG160tipp: 2-Acyl-sn-glycero-3-phosphoglycerol (n-C16:0) transporter via facilitated diffusion (periplasm) | 2-Acyl-sn-glycero-3-phosphoglycerol (n-C16:0) [periplasm] => 2-Acyl-sn-glycero-3-phosphoglycerol (n-C16:0) [cytosol] | several | - | - | -
3OXOADPt_pp: 3OXOADPt LPAREN pp RPAREN | H+ [periplasm] + 3-Oxoadipate [periplasm] <=> H+ [cytosol] + 3-Oxoadipate [cytosol] | several | - | - | -
4HOXPACt2pp: 4 hydroxyphenylacetate transport in via proton symport periplasm | H+ [periplasm] + 4-Hydroxyphenylacetate [periplasm] => H+ [cytosol] + 4-Hydroxyphenylacetate [cytosol] | several | - | I579_RS08120 | -
ACMUMptspp: N-acetylmuramate transport via PEP:Pyr PTS (periplasm) | Phosphoenolpyruvate [cytosol] + N-Acetylmuramate [periplasm] => N-acetylmuramate 6-phosphate [cytosol] + Pyruvate [cytosol] | several | - | - | -
ADEt2rpp: Adenine transport via proton symport (reversible) (periplasm) | Adenine [periplasm] + H+ [periplasm] <=> Adenine [cytosol] + H+ [cytosol] | several | - | I579_RS00060 | -
ARGAGMt7pp: Arginine/agmatine antiport (periplasm) | Agmatine [cytosol] + L-Arginine [periplasm] <=> L-Arginine [cytosol] + Agmatine [periplasm] | several | - | - | -
ARGORNt7pp: Arginine/ornithine antiporter (periplasm) | Ornithine [cytosol] + L-Arginine [periplasm] <=> L-Arginine [cytosol] + Ornithine [periplasm] | several | - | - | -
PTRCORNt7pp: Putrescine/ornithine antiporter (periplasm) | Ornithine [cytosol] + Putrescine [periplasm] <=> Putrescine [cytosol] + Ornithine [periplasm] | several | - | - | -
CA2abcpp: Calcium transport via ABC system (periplasm) | ATP [cytosol] + H2O [cytosol] + Calcium [periplasm] => ADP [cytosol] + Calcium [cytosol] + H+ [cytosol] + Phosphate [cytosol] | several | 3.6.3.8 | I579_RS11320 | -
CELBpts: Cellobiose transport via PEPPyr PTS | Phosphoenolpyruvate [cytosol] + Cellobiose [extracellular space] => Pyruvate [cytosol] + 6pgg c [cytosol] | several | - | (I579_RS10545 and ptsP and I579_RS04960) or (I579_RS01665 and I579_RS10545 and ptsP and I579_RS08615 and I579_RS04960) | -
CRNt2rpp: L-carnitine outward transport (H+ antiport) | L-Carnitine [periplasm] + H+ [periplasm] <=> L-Carnitine [cytosol] + H+ [cytosol] | several | - | - | -
CRNt7pp: Carnitine/butyrobetaine antiporter (periplasm) | Gamma-butyrobetaine [cytosol] + L-Carnitine [periplasm] => L-Carnitine [cytosol] + Gamma-butyrobetaine [periplasm] | several | - | - | -
DARBt3ipp: D-arabinose transport via proton antiport (periplasm) | H+ [periplasm] + D Arabinose [cytosol] => H+ [cytosol] + D Arabinose [periplasm] | several | - | I579_RS04530 | -
FEENTER2tpp: Enterochelin transport2 via ABC system periplasm | ATP [cytosol] + Enterochelin [cytosol] + H2O [cytosol] => ADP [cytosol] + H+ [cytosol] + Phosphate [cytosol] + Enterochelin [periplasm] | several | - | I579_RS02355 | -
GALabcpp: D-galactose transport via ABC system (periplasm) | ATP [cytosol] + H2O [cytosol] + D-Galactose [periplasm] => ADP [cytosol] + D-Galactose [cytosol] + H+ [cytosol] + Phosphate [cytosol] | several | 3.6.3.17 | - | -
GLCNt2rpp: D-gluconate transport via proton symport, reversible (periplasm) | D-Gluconate [periplasm] + H+ [periplasm] <=> D-Gluconate [cytosol] + H+ [cytosol] | several | - | I579_RS12025 | -
H2Otpp: H2O transport via diffusion (periplasm) | H2O [periplasm] <=> H2O [cytosol] | several | - | I579_RS00200 (can also be spontaneous) | -
LCTStpp: Lactose transport via proton symport (periplasm) | H+ [periplasm] + Lactose [periplasm] <=> H+ [cytosol] + Lactose [cytosol] | several | - | - | -
LEUabcpp: L-leucine transport via ABC system (periplasm) | ATP [cytosol] + H2O [cytosol] + L-Leucine [periplasm] => ADP [cytosol] + H+ [cytosol] + L-Leucine [cytosol] + Phosphate [cytosol] | several | - | I579_RS00815 and I579_RS00810 and I579_RS00805 and I579_RS00800 | -
MELIBt2pp: Melibiose transport in via symport (periplasm) | H+ [periplasm] + Melibiose [periplasm] => H+ [cytosol] + Melibiose [cytosol] | several | - | I579_RS05830 | -
PA120abcpp: Phosphatidate transport via ABC system (n-C12:0, periplasm) | ATP [cytosol] + H2O [cytosol] + 1,2-didodecanoyl-sn-glycerol 3-phosphate [cytosol] => ADP [cytosol] + H+ [cytosol] + Phosphate [cytosol] + 1,2-didodecanoyl-sn-glycerol 3-phosphate [periplasm] | several | - | I579_RS01535 | -
PA140abcpp: Phosphatidate transport via ABC system (n-C14:0, periplasm) | ATP [cytosol] + H2O [cytosol] + 1,2-ditetradecanoyl-sn-glycerol 3-phosphate [cytosol] => ADP [cytosol] + H+ [cytosol] + Phosphate [cytosol] + 1,2-ditetradecanoyl-sn-glycerol 3-phosphate [periplasm] | several | - | I579_RS01535 | -
PA160abcpp: Phosphatidate transport via ABC system (n-C16:0, periplasm) | ATP [cytosol] + H2O [cytosol] + 1,2-dihexadecanoyl-sn-glycerol 3-phosphate [cytosol] => ADP [cytosol] + H+ [cytosol] + Phosphate [cytosol] + 1,2-dihexadecanoyl-sn-glycerol 3-phosphate [periplasm] | several | - | I579_RS01535 | -
PA180abcpp: Phosphatidate transport via ABC system (n-C18:0, periplasm) | ATP [cytosol] + H2O [cytosol] + 1,2-dioctadecanoyl-sn-glycerol 3-phosphate [cytosol] => ADP [cytosol] + H+ [cytosol] + Phosphate [cytosol] + 1,2-dioctadecanoyl-sn-glycerol 3-phosphate [periplasm] | several | - | I579_RS01535 | -
PA181abcpp: Phosphatidate transport via ABC system (n-C18:1, periplasm) | ATP [cytosol] + H2O [cytosol] + 1,2-dioctadec-11-enoyl-sn-glycerol 3-phosphate [cytosol] => ADP [cytosol] + H+ [cytosol] + Phosphate [cytosol] + 1,2-dioctadec-11-enoyl-sn-glycerol 3-phosphate [periplasm] | several | - | I579_RS01535 | -
PE120abcpp: Phosphatidylethanolamine transport via ABC system (n-C12:0, periplasm) | ATP [cytosol] + H2O [cytosol] + Phosphatidylethanolamine (didodecanoyl, n-C12:0) [cytosol] => ADP [cytosol] + H+ [cytosol] + Phosphate [cytosol] + Phosphatidylethanolamine (didodecanoyl, n-C12:0) [periplasm] | several | - | I579_RS01535 | -
PE140abcpp: Phosphatidylethanolamine transport via ABC system (n-C14:0, periplasm) | ATP [cytosol] + H2O [cytosol] + Phosphatidylethanolamine (ditetradecanoyl, n-C14:0) [cytosol] => ADP [cytosol] + H+ [cytosol] + Phosphate [cytosol] + Phosphatidylethanolamine (ditetradecanoyl, n-C14:0) [periplasm] | several | - | I579_RS01535 | -
PE141abcpp: Phosphatidylethanolamine transport via ABC system (n-C14:1, periplasm) | ATP [cytosol] + H2O [cytosol] + Phosphatidylethanolamine (ditetradec-7-enoyl, n-C14:1) [cytosol] => ADP [cytosol] + H+ [cytosol] + Phosphate [cytosol] + Phosphatidylethanolamine (ditetradec-7-enoyl, n-C14:1) [periplasm] | several | - | I579_RS01535 | -
PE160abcpp: Phosphatidylethanolamine transport via ABC system (n-C16:0, periplasm) | ATP [cytosol] + H2O [cytosol] + Phosphatidylethanolamine (dihexadecanoyl, n-C16:0) [cytosol] => ADP [cytosol] + H+ [cytosol] + Phosphate [cytosol] + Phosphatidylethanolamine (dihexadecanoyl, n-C16:0) [periplasm] | several | - | I579_RS01535 | -
PE180abcpp: Phosphatidylethanolamine transport via ABC system (n-C18:0, periplasm) | ATP [cytosol] + H2O [cytosol] + Phosphatidylethanolamine (dioctadecanoyl, n-C18:0) [cytosol] => ADP [cytosol] + H+ [cytosol] + Phosphate [cytosol] + Phosphatidylethanolamine (dioctadecanoyl, n-C18:0) [periplasm] | several | - | I579_RS01535 | -
PE181abcpp: Phosphatidylethanolamine transport via ABC system (n-C18:1, periplasm) | ATP [cytosol] + H2O [cytosol] + Phosphatidylethanolamine (dioctadec-11-enoyl, n-C18:1) [cytosol] => ADP [cytosol] + H+ [cytosol] + Phosphate [cytosol] + Phosphatidylethanolamine (dioctadec-11-enoyl, n-C18:1) [periplasm] | several | - | I579_RS01535 | -
PGP160abcpp: Phosphatidylglycerophosphate transport via ABC system (n-C16:0, periplasm) | ATP [cytosol] + H2O [cytosol] + Phosphatidylglycerophosphate (dihexadecanoyl, n-C16:0) [cytosol] => ADP [cytosol] + H+ [cytosol] + Phosphate [cytosol] + Phosphatidylglycerophosphate (dihexadecanoyl, n-C16:0) [periplasm] | several | - | I579_RS01535 | -
SALCHS4abcpp: Salmochelin S4 transport via ABC system periplasm | ATP [cytosol] + H2O [cytosol] + Salmochelin-S4 [cytosol] => ADP [cytosol] + H+ [cytosol] + Phosphate [cytosol] + Salmochelin-S4 [periplasm] | several | - | I579_RS02355 | -
SALCptspp: Salicin transport via PEPPyr  periplasm | Phosphoenolpyruvate [cytosol] + Salicin [periplasm] => Pyruvate [cytosol] + Salicin 6-phosphate [cytosol] | several | - | I579_RS01145 and I579_RS08140 and WP_051091742.1 | -
ASO4rt2rpp: Arsenate reversible transport via symport (periplasm) | H+ [periplasm] + Arsenate [periplasm] <=> Arsenate [cytosol] + H+ [cytosol] | several | - | I579_RS09725 | -
ASO4t4pp: Arsenate transporter via sodium antiport (periplasm) | Arsenate [cytosol] + Sodium [periplasm] => Sodium [cytosol] + Arsenate [periplasm] | several | - | - | -
GTHRDabc2pp: Glutathione export via ABC system (cytoplasm to periplasm) | ATP [cytosol] + Reduced glutathione [cytosol] + H2O [cytosol] => ADP [cytosol] + H+ [cytosol] + Phosphate [cytosol] + Reduced glutathione [periplasm] | several | - | I579_RS02360 | -
GTHRDabcpp: Reduced glutathione via ABC system (periplasm) | ATP [cytosol] + H2O [cytosol] + Reduced glutathione [periplasm] => ADP [cytosol] + Reduced glutathione [cytosol] + H+ [cytosol] + Phosphate [cytosol] | several | - | I579_RS06505 and I579_RS06500 and I579_RS06490 and I579_RS04845 | -